norspermidine biosynthesis in an organism or community that the file does not name
Subsystem of Mada106 (Talon-Jost/SynCom), a genome-scale metabolic model of an organism or community that the file does not name. It holds 4 reactions and 4 genes.

1. ATP:L-aspartate 4-phosphotransferase (rxn00337_c0), EC 2.7.2.4
   ATP + L-Aspartate ⇌ ADP + 4-Phospho-L-aspartate  (cytosol)
   Genes: gnl_DSMZ_unitig_0_quiver_consensus_2725569_2724358

2. L-Aspartate-4-semialdehyde:NADP+ oxidoreductase (phosphorylating) (rxn01643_c0), EC 1.2.1.11
   Phosphate + NADP + L-Aspartate4-semialdehyde ⇌ H+ + NADPH + 4-Phospho-L-aspartate  (cytosol)
   Genes: gnl_DSMZ_unitig_0_quiver_consensus_1946527_1945466

3. L-2,4-diaminobutyrate:2-oxoglutarate 4-aminotransferase (rxn04786_c0), EC 2.6.1.76
   L-Glutamate + L-Aspartate4-semialdehyde ⇌ 2-Oxoglutarate + L-2,4-Diaminobutyrate  (cytosol)
   Genes: gnl_DSMZ_unitig_0_quiver_consensus_1531356_1530109

4. L-2,4-diaminobutanoate carboxy-lyase (rxn07465_c0), EC 4.1.1.86
   H+ + L-2,4-Diaminobutyrate → CO2 + 1,3-Propanediamine  (cytosol)
   Genes: gnl_DSMZ_unitig_0_quiver_consensus_116267_114906

Genes: gnl_DSMZ_unitig_0_quiver_consensus_2725569_2724358, gnl_DSMZ_unitig_0_quiver_consensus_1946527_1945466, gnl_DSMZ_unitig_0_quiver_consensus_1531356_1530109, gnl_DSMZ_unitig_0_quiver_consensus_116267_114906